Glycerophospholipid metabolism in Clostridium paraputrificum AGR2156 (part 1 of 2)
Subsystem of AGORA2 Clostridium paraputrificum AGR2156, a genome-scale metabolic model of Clostridium paraputrificum AGR2156, version 2.01. It holds 184 reactions and 25 genes.

- 14-methyl-hexa-decanoyl-ACP + CoA <=> acyl carrier protein + fa12coa,Anteiso-C17:0 CoA Anteisoheptadecanoyl-CoA in the cytosol. 14-methyl-hexa-decanoyl-ACP[acyl-carrier-protein] transferase (EC 2.3.1.180), encoded by g.208693.CDS.1565. MetaNetX MNXR53361.
- 2-methylbutanoyl-CoA(4-) + acyl carrier protein <=> 2-methylbutanoyl-ACP,2-methylbutyryl-ACP + CoA in the cytosol. 2-methylbutanoyl-CoA[acyl-carrier-protein] transferase (EC 2.3.1.180), encoded by g.208693.CDS.1565. MetaNetX MNXR53357.
- 12-methyl-tetra-decanoyl-ACP + CoA <=> acyl carrier protein + fa4coa,Anteiso-C15:0 CoA Anteisopentadecanoyl-CoA in the cytosol. 12-methyl-tetra-decanoyl-ACP[acyl-carrier-protein] transferase (EC 2.3.1.180), encoded by g.208693.CDS.1565. MetaNetX MNXR53360.
- acyl carrier protein + isobutyryl-CoA(4-) <=> 2-methylpropionyl-ACP,isobutyryl-ACP + CoA in the cytosol. 2-methylpropionyl-CoA[acyl-carrier-protein] transferase (EC 2.3.1.180), encoded by g.208693.CDS.1565. MetaNetX MNXR53359.
- 14-methyl-pentadecanoyl-ACP + CoA <=> acyl carrier protein + fa6coa,Iso-C16:0 CoA Isohexadecanoyl-CoA in the cytosol. 14-methyl-pentadecanoyl-ACP[acyl-carrier-protein] transferase (EC 2.3.1.180), encoded by g.208693.CDS.1565. MetaNetX MNXR53365.
- 15-methyl-hexa-decanoyl-ACP + CoA <=> acyl carrier protein + fa11coa, Iso-C17:0 CoA Isoheptadecanoyl-CoA in the cytosol. 15-methyl-hexa-decanoyl-ACP[acyl-carrier-protein] transferase (EC 2.3.1.180), encoded by g.208693.CDS.1565. MetaNetX MNXR53363.
- 13-methyl-tetra-decanoyl-ACP + CoA <=> acyl carrier protein + fa3coa,Iso-C15:0 CoA Isopentadecanoyl-CoA in the cytosol. 13-methyl-tetra-decanoyl-ACP[acyl-carrier-protein] transferase (EC 2.3.1.180), encoded by g.208693.CDS.1565. MetaNetX MNXR53362.
- 12-methyl-tridecanoyl-ACP + CoA <=> acyl carrier protein + fa1coa,Iso-C14:0 CoA Isotetradecanoyl-CoA in the cytosol. 12-methyl-tridecanoyl-ACP[acyl-carrier-protein] transferase (EC 2.3.1.180), encoded by g.208693.CDS.1565. MetaNetX MNXR53364.
- acyl carrier protein + Isovaleryl-CoA <=> 3-methylbutanoyl-ACP,isovaleryl-ACP + CoA in the cytosol. 3-methylbutanoyl-CoA[acyl-carrier-protein] transferase (EC 2.3.1.180), encoded by g.208693.CDS.1565. MetaNetX MNXR53358.
- CoA + Palmitoyl-ACP (n-C16:0ACP) <=> acyl carrier protein + Palmitoyl-CoA (n-C16:0CoA) in the cytosol. hexadecanoyl-ACP[acyl-carrier-protein] transferase (EC 2.3.1.180), encoded by g.208693.CDS.1565. MetaNetX MNXR78083.
- CoA + Octadecanoyl-ACP (n-C18:0ACP) <=> acyl carrier protein + Stearoyl-CoA (n-C18:0CoA) in the cytosol. stearyl-ACP[acyl-carrier-protein] transferase (EC 2.3.1.180), encoded by g.208693.CDS.1565. MetaNetX MNXR53368.
- CoA + Myristoyl-ACP (n-C14:0ACP) <=> acyl carrier protein + Tetradecanoyl-CoA (n-C14:0CoA) in the cytosol. tetradecanoyl-ACP[acyl-carrier-protein] transferase (EC 2.3.1.180), encoded by g.208693.CDS.1565. MetaNetX MNXR53366.
- 1-tetradecanoyl-sn-glycerol 3-phosphate + Tetradecanoyl-CoA (n-C14:0CoA) => CoA + 1,2-ditetradecanoyl-sn-glycerol 3-phosphate in the cytosol. myristoyl-1-acylglycerol-3-phosphate O-acyltransferase (EC 2.3.1.51), encoded by g.208693.CDS.3195 or g.208693.CDS.2153 or g.208693.CDS.2515. MetaNetX MNXR94333.
- CTP + H+ + 1,2-ditetradecanoyl-sn-glycerol 3-phosphate => CDP-1,2-ditetradecanoylglycerol + Diphosphate in the cytosol. CDP-diacylglycerol synthetase (n-C14:0) (EC 2.7.7.41), encoded by g.208693.CDS.1620. MetaNetX MNXR82152.
- CDP-1,2-ditetradecanoylglycerol + Glycerol 3-phosphate => CMP + H+ + Phosphatidylglycerophosphate (ditetradecanoyl, n-C14:0) in the cytosol. Phosphatidylglycerol synthase (n-C14:0) (EC 2.7.8.5), encoded by g.208693.CDS.1989. MetaNetX MNXR69693.
- H2O + Phosphatidylglycerophosphate (ditetradecanoyl, n-C14:0) => Phosphatidylglycerol (ditetradecanoyl, n-C14:0) + phosphate in the cytosol. phosphatidylglycerol phosphate phosphatase (n-C14:0) (EC 3.1.3.27), encoded by g.208693.CDS.2254 or g.208693.CDS.2989. MetaNetX MNXR94243.
- 2 Phosphatidylglycerol (ditetradecanoyl, n-C14:0) <=> cardiolipin (tetratetradecanoyl, n-C14:0) + Glycerol in the cytosol. myristoyl-cardiolipin synthase (EC 2.7.8.-), encoded by g.208693.CDS.836 or g.208693.CDS.2536. MetaNetX MNXR94338.
- 2 Phosphatidylglycerol (dihexadecanoyl, n-C16:0) <=> cardiolipin (tetrahexadecanoyl, n-C16:0) + Glycerol in the cytosol. palmitoyl-cardiolipin synthase (EC 2.7.8.-), encoded by g.208693.CDS.2536 or g.208693.CDS.836. MetaNetX MNXR80553.
- 2 Phosphatidylglycerol (dioctadecanoyl, n-C18:0) <=> cardiolipin (tetraoctadecanoyl, n-C18:0) + Glycerol in the cytosol. stearoyl-cardiolipin synthase (EC 2.7.8.-), encoded by g.208693.CDS.2536 or g.208693.CDS.836. MetaNetX MNXR80555.
- 2 Phosphatidylglycerol (12-methyl-tetradecanoyl, anteiso-C15) <=> cardiolipin (12-methyl-tetradecanoyl, anteiso-C15) + Glycerol in the cytosol. anteisopentadecanoyl-cardiolipin synthase (EC 2.7.8.-), encoded by g.208693.CDS.836 or g.208693.CDS.2536. MetaNetX MNXR80560.
- 2 Phosphatidylglycerol (14-methyl-hexadecanoyl, anteiso-C17) <=> cardiolipin (14-methyl-hexadecanoyl, anteiso-C17) + Glycerol in the cytosol. anteisoheptadecanoyl-cardiolipin synthase (EC 2.7.8.-), encoded by g.208693.CDS.836 or g.208693.CDS.2536. MetaNetX MNXR80557.
- 2 Phosphatidylglycerol (12-methyltridecanoyl, iso-C14) <=> cardiolipin (12-methyl-tridecanoyl, iso-C14) + Glycerol in the cytosol. isotetradecanoyl-cardiolipin synthase (EC 2.7.8.-), encoded by g.208693.CDS.2536 or g.208693.CDS.836. MetaNetX MNXR80558.
- 2 Phosphatidylglycerol (13-methyltetradecanoyl, iso-C15) <=> cardiolipin (13-methyl-tetradecanoyl, iso-C15) + Glycerol in the cytosol. isopentadecanoyl-cardiolipin synthase (EC 2.7.8.-), encoded by g.208693.CDS.836 or g.208693.CDS.2536. MetaNetX MNXR80559.
- 2 Phosphatidylglycerol (14-methylpentadecanoyl, iso-C16) <=> cardiolipin (14-methyl-pentadecanoyl, iso-C16) + Glycerol in the cytosol. isohexadecanoyl-cardiolipin synthase (EC 2.7.8.-), encoded by g.208693.CDS.836 or g.208693.CDS.2536. MetaNetX MNXR80561.
- 2 Phosphatidylglycerol (15-methyl-hexadecanoyl, iso-C17) <=> cardiolipin (15-methyl-hexadecanoyl, iso-C17) + Glycerol in the cytosol. isoheptadecanoyl-cardiolipin synthase (EC 2.7.8.-), encoded by g.208693.CDS.2536 or g.208693.CDS.836. MetaNetX MNXR80556.
- Glycerol + NAD+ => glycerone + H+ + NADH in the cytosol. Glycerol dehydrogenase (EC 1.1.1.6), encoded by g.208693.CDS.2216 or g.208693.CDS.2216. MetaNetX MNXR69172.
- ATP + glycerone => ADP + Dihydroxyacetone phosphate + H+ in the cytosol. dihydroxyacetone kinase (EC 2.7.1.29), encoded by g.208693.CDS.2949. MetaNetX MNXR1537.
- Dihydroxyacetone phosphate + H2O => glycerone + phosphate in the cytosol. Alkaline Phosphatase (EC 3.1.3.1), encoded by g.208693.CDS.1107. MetaNetX MNXR662.
- Glycerol 3-phosphate + NAD+ <=> Dihydroxyacetone phosphate + H+ + NADH in the cytosol. Glycerol-3-Phosphate Dehydrogenase (NAD) (EC 1.1.1.94), encoded by g.208693.CDS.1845 or g.208693.CDS.1845. MetaNetX MNXR2438.
- ATP + Glycerol => ADP + Glycerol 3-phosphate + H+ in the cytosol. Glycerol Kinase (EC 2.7.1.30), encoded by g.208693.CDS.1383 or g.208693.CDS.1460. Rhea 21647; KEGG R00847; MetaNetX MNXR100348.
- Dodecanoyl-ACP (n-C12:0ACP) + Glycerol 3-phosphate => 1-acyl-sn-glycerol 3-phosphate(2-) + acyl carrier protein in the cytosol. glycerol-3-phosphate acyltransferase (C12:0) (EC 2.3.1.15), encoded by g.208693.CDS.1352 and g.208693.CDS.1012. MetaNetX MNXR55513.
- 1-acyl-sn-glycerol 3-phosphate(2-) + Dodecanoyl-ACP (n-C12:0ACP) => acyl carrier protein + 1,2-didodecanoyl-sn-glycerol 3-phosphate in the cytosol. 1-tetradecanoyl-sn-glycerol 3-phosphate O-acyltransferase (n-C12:0) (EC 2.3.1.51), encoded by g.208693.CDS.2515 or g.208693.CDS.2153 or g.208693.CDS.3195. MetaNetX MNXR68311.
- CTP + H+ + 1,2-didodecanoyl-sn-glycerol 3-phosphate => CDP-1,2-didodecanoylglycerol + Diphosphate in the cytosol. CDP-diacylglycerol synthetase (n-C12:0) (EC 2.7.7.41), encoded by g.208693.CDS.1620. MetaNetX MNXR68647.
- CDP-1,2-didodecanoylglycerol + Glycerol 3-phosphate => CMP + H+ + Phosphatidylglycerophosphate (didodecanoyl, n-C12:0) in the cytosol. Phosphatidylglycerol synthase (n-C12:0) (EC 2.7.8.5), encoded by g.208693.CDS.1989. MetaNetX MNXR69692.
- H2O + Phosphatidylglycerophosphate (didodecanoyl, n-C12:0) => Phosphatidylglycerol (didodecanoyl, n-C12:0) + phosphate in the cytosol. phosphatidylglycerol phosphate phosphatase (n-C14:0) (EC 3.1.3.27), encoded by g.208693.CDS.2989 or g.208693.CDS.2254. MetaNetX MNXR69680.
- CDP-1,2-didodecanoylglycerol + L-serine => CMP + H+ + phosphatidylserine (didodecanoyl, n-C12:0) in the cytosol. Phosphatidylserine syntase (n-C12:0) (EC 2.7.8.8), encoded by g.208693.CDS.2018. MetaNetX MNXR69812.
- H+ + phosphatidylserine (didodecanoyl, n-C12:0) => CO2 + phosphatidylethanolamine (didodecanoyl, n-C12:0) in the cytosol. Phosphatidylserine decarboxylase (n-C12:0) (EC 4.1.1.65), encoded by g.208693.CDS.2609. MetaNetX MNXR84034.
- 1-acyl-sn-glycerol 3-phosphate(2-) + H2O => laurate + Glycerol 3-phosphate + H+ in the cytosol. Lysophospholipase L1 (2-acylglycerophosphotidate, n-C12:0) (EC 3.1.1.5), encoded by g.208693.CDS.2779. MetaNetX MNXR3269.
- Glycerol 3-phosphate + Myristoyl-ACP (n-C14:0ACP) => 1-tetradecanoyl-sn-glycerol 3-phosphate + acyl carrier protein in the cytosol. glycerol-3-phosphate acyltransferase (C14:0) (EC 2.3.1.15), encoded by g.208693.CDS.1012 and g.208693.CDS.1352. MetaNetX MNXR69065.
- 1-tetradecanoyl-sn-glycerol 3-phosphate + Myristoyl-ACP (n-C14:0ACP) => acyl carrier protein + 1,2-ditetradecanoyl-sn-glycerol 3-phosphate in the cytosol. 1-tetradecanoyl-sn-glycerol 3-phosphate O-acyltransferase (n-C14:0) (EC 2.3.1.51), encoded by g.208693.CDS.2515 or g.208693.CDS.3195 or g.208693.CDS.2153. MetaNetX MNXR81582.
- 1-tetradecanoyl-sn-glycerol 3-phosphate + H2O => Glycerol 3-phosphate + H+ + tetradecanoate (n-C14:0) in the cytosol. Lysophospholipase L1 (2-acylglycerophosphotidate, n-C14:0) (EC 3.1.1.5), encoded by g.208693.CDS.2779. MetaNetX MNXR3270.
- Glycerol 3-phosphate + cis-tetradec-7-enoyl-[acyl-carrier protein] (n-C14:1) => 1-tetradec-7-enoyl-sn-glycerol 3-phosphate + acyl carrier protein in the cytosol. glycerol-3-phosphate acyltransferase (C14:1) (EC 2.3.1.15), encoded by g.208693.CDS.1352 and g.208693.CDS.1012. MetaNetX MNXR69066.
- 1-tetradec-7-enoyl-sn-glycerol 3-phosphate + cis-tetradec-7-enoyl-[acyl-carrier protein] (n-C14:1) => acyl carrier protein + 1,2-ditetradec-7-enoyl-sn-glycerol 3-phosphate in the cytosol. 1-tetradec-7-enoyl-sn-glycerol 3-phosphate O-acyltransferase (n-C14:1) (EC 2.3.1.51), encoded by g.208693.CDS.2153 or g.208693.CDS.3195 or g.208693.CDS.2515. MetaNetX MNXR68313.
- CTP + H+ + 1,2-ditetradec-7-enoyl-sn-glycerol 3-phosphate => CDP-1,2-ditetradec-7-enoylglycerol + Diphosphate in the cytosol. CDP-diacylglycerol synthetase (n-C14:1) (EC 2.7.7.41), encoded by g.208693.CDS.1620. MetaNetX MNXR68649.
- CDP-1,2-ditetradec-7-enoylglycerol + Glycerol 3-phosphate => CMP + H+ + Phosphatidylglycerophosphate (ditetradec-7-enoyl, n-C14:1) in the cytosol. Phosphatidylglycerol synthase (n-C14:1) (EC 2.7.8.5), encoded by g.208693.CDS.1989. MetaNetX MNXR69694.
- H2O + Phosphatidylglycerophosphate (ditetradec-7-enoyl, n-C14:1) => Phosphatidylglycerol (ditetradec-7-enoyl, n-C14:1) + phosphate in the cytosol. phosphatidylglycerol phosphate phosphatase (n-C14:1) (EC 3.1.3.27), encoded by g.208693.CDS.2254 or g.208693.CDS.2989. MetaNetX MNXR94244.
- CDP-1,2-ditetradec-7-enoylglycerol + L-serine => CMP + H+ + phosphatidylserine (ditetradec-7-enoyl, n-C14:1) in the cytosol. Phosphatidylserine syntase (n-C14:1) (EC 2.7.8.8), encoded by g.208693.CDS.2018. MetaNetX MNXR69814.
- H+ + phosphatidylserine (ditetradec-7-enoyl, n-C14:1) => CO2 + phosphatidylethanolamine (ditetradec-7-enoyl, n-C14:1) in the cytosol. Phosphatidylserine decarboxylase (n-C14:1) (EC 4.1.1.65), encoded by g.208693.CDS.2609. MetaNetX MNXR94266.
- 1-tetradec-7-enoyl-sn-glycerol 3-phosphate + H2O => Glycerol 3-phosphate + H+ + tetradecenoate (n-C14:1) in the cytosol. Lysophospholipase L1 (2-acylglycerophosphotidate, n-C14:1) (EC 3.1.1.5), encoded by g.208693.CDS.2779. MetaNetX MNXR69333.
- Glycerol 3-phosphate + Palmitoyl-ACP (n-C16:0ACP) => 1-hexadecanoyl-sn-glycerol 3-phosphate + acyl carrier protein in the cytosol. glycerol-3-phosphate acyltransferase (C16:0) (EC 2.3.1.15), encoded by g.208693.CDS.1352 and g.208693.CDS.1012. MetaNetX MNXR69067.
- 1-hexadecanoyl-sn-glycerol 3-phosphate + Palmitoyl-CoA (n-C16:0CoA) => CoA + 1,2-dihexadecanoyl-sn-glycerol 3-phosphate in the cytosol. palmitoyl-1-acylglycerol-3-phosphate O-acyltransferase (EC 2.3.1.51), encoded by g.208693.CDS.3195 or g.208693.CDS.2153 or g.208693.CDS.2515. MetaNetX MNXR94332.
- CTP + H+ + 1,2-dihexadecanoyl-sn-glycerol 3-phosphate => CDP-1,2-dihexadecanoylglycerol + Diphosphate in the cytosol. CDP-diacylglycerol synthetase (n-C16:0) (EC 2.7.7.41), encoded by g.208693.CDS.1620. MetaNetX MNXR82153.
- CDP-1,2-dihexadecanoylglycerol + Glycerol 3-phosphate => CMP + H+ + Phosphatidylglycerophosphate (dihexadecanoyl, n-C16:0) in the cytosol. Phosphatidylglycerol synthase (n-C16:0) (EC 2.7.8.5), encoded by g.208693.CDS.1989. MetaNetX MNXR69695.
- H2O + Phosphatidylglycerophosphate (dihexadecanoyl, n-C16:0) => Phosphatidylglycerol (dihexadecanoyl, n-C16:0) + phosphate in the cytosol. phosphatidylglycerol phosphate phosphatase (n-C16:0) (EC 3.1.3.27), encoded by g.208693.CDS.2989 or g.208693.CDS.2254. MetaNetX MNXR69683.
- CDP-1,2-dihexadecanoylglycerol + L-serine => CMP + H+ + phosphatidylserine (dihexadecanoyl, n-C16:0) in the cytosol. Phosphatidylserine syntase (n-C16:0) (EC 2.7.8.8), encoded by g.208693.CDS.2018. MetaNetX MNXR69815.
- H+ + phosphatidylserine (dihexadecanoyl, n-C16:0) => CO2 + phosphatidylethanolamine (dihexadecanoyl, n-C16:0) in the cytosol. Phosphatidylserine decarboxylase (n-C16:0) (EC 4.1.1.65), encoded by g.208693.CDS.2609. MetaNetX MNXR69804.
- 1-hexadecanoyl-sn-glycerol 3-phosphate + Palmitoyl-ACP (n-C16:0ACP) => acyl carrier protein + 1,2-dihexadecanoyl-sn-glycerol 3-phosphate in the cytosol. 1-hexadecanoyl-sn-glycerol 3-phosphate O-acyltransferase (n-C16:0) (EC 2.3.1.51), encoded by g.208693.CDS.2515 or g.208693.CDS.3195 or g.208693.CDS.2153. MetaNetX MNXR81583.
- 1-hexadecanoyl-sn-glycerol 3-phosphate + H2O => Glycerol 3-phosphate + H+ + Hexadecanoate (n-C16:0) in the cytosol. Lysophospholipase L1 (2-acylglycerophosphotidate, n-C16:0) (EC 3.1.1.5), encoded by g.208693.CDS.2779. MetaNetX MNXR69334.
- Glycerol 3-phosphate + cis-hexadec-9-enoyl-[acyl-carrier protein] (n-C16:1) => 1-hexadec-9-enoyl-sn-glycerol 3-phosphate + acyl carrier protein in the cytosol. glycerol-3-phosphate acyltransferase (C16:1) (EC 2.3.1.15), encoded by g.208693.CDS.1352 and g.208693.CDS.1012. MetaNetX MNXR82925.
- 1-hexadec-9-enoyl-sn-glycerol 3-phosphate + cis-hexadec-9-enoyl-[acyl-carrier protein] (n-C16:1) => acyl carrier protein + 1,2-dihexadec-9-enoyl-sn-glycerol 3-phosphate in the cytosol. 1-hexadec-7-enoyl-sn-glycerol 3-phosphate O-acyltransferase (n-C16:1) (EC 2.3.1.51), encoded by g.208693.CDS.3195 or g.208693.CDS.2153 or g.208693.CDS.2515. MetaNetX MNXR81585.
- CTP + H+ + 1,2-dihexadec-9-enoyl-sn-glycerol 3-phosphate => CDP-1,2-dihexadec-9-enoylglycerol + Diphosphate in the cytosol. CDP-diacylglycerol synthetase (n-C16:1) (EC 2.7.7.41), encoded by g.208693.CDS.1620. MetaNetX MNXR68652.
- CDP-1,2-dihexadec-9-enoylglycerol + Glycerol 3-phosphate => CMP + H+ + Phosphatidylglycerophosphate (dihexadec-9-enoyl, n-C16:1) in the cytosol. Phosphatidylglycerol synthase (n-C16:1) (EC 2.7.8.5), encoded by g.208693.CDS.1989. MetaNetX MNXR69697.
- H2O + Phosphatidylglycerophosphate (dihexadec-9-enoyl, n-C16:1) => Phosphatidylglycerol (dihexadec-9-enoyl, n-C16:1) + phosphate in the cytosol. phosphatidylglycerol phosphate phosphatase (n-C16:1) (EC 3.1.3.27), encoded by g.208693.CDS.2989 or g.208693.CDS.2254. MetaNetX MNXR69685.
- CDP-1,2-dihexadec-9-enoylglycerol + L-serine => CMP + H+ + phosphatidylserine (dihexadec-9-enoyl, n-C16:1) in the cytosol. Phosphatidylserine syntase (n-C16:1) (EC 2.7.8.8), encoded by g.208693.CDS.2018. MetaNetX MNXR69816.
- H+ + phosphatidylserine (dihexadec-9-enoyl, n-C16:1) => CO2 + phosphatidylethanolamine (dihexadec-9enoyl, n-C16:1) in the cytosol. Phosphatidylserine decarboxylase (n-C16:1) (EC 4.1.1.65), encoded by g.208693.CDS.2609. MetaNetX MNXR84036.
- 1-hexadec-9-enoyl-sn-glycerol 3-phosphate + H2O => Glycerol 3-phosphate + H+ + Hexadecenoate (n-C16:1) in the cytosol. Lysophospholipase L1 (2-acylglycerophosphotidate, n-C16:1) (EC 3.1.1.5), encoded by g.208693.CDS.2779. MetaNetX MNXR80380.
- Glycerol 3-phosphate + Octadecanoyl-ACP (n-C18:0ACP) => 1-octadecanoyl-sn-glycerol 3-phosphate + acyl carrier protein in the cytosol. glycerol-3-phosphate acyltransferase (C18:0) (EC 2.3.1.15), encoded by g.208693.CDS.1012 and g.208693.CDS.1352. MetaNetX MNXR82926.
- 1-octadecanoyl-sn-glycerol 3-phosphate + Stearoyl-CoA (n-C18:0CoA) => CoA + 1,2-dioctadecanoyl-sn-glycerol 3-phosphate in the cytosol. stearoyl-1-acylglycerol-3-phosphate O-acyltransferase (EC 2.3.1.51), encoded by g.208693.CDS.2153 or g.208693.CDS.3195 or g.208693.CDS.2515. MetaNetX MNXR94334.
- CTP + H+ + 1,2-dioctadecanoyl-sn-glycerol 3-phosphate => CDP-1,2-dioctadecanoylglycerol + Diphosphate in the cytosol. CDP-diacylglycerol synthetase (n-C18:0) (EC 2.7.7.41), encoded by g.208693.CDS.1620. MetaNetX MNXR82154.
- CDP-1,2-dioctadecanoylglycerol + Glycerol 3-phosphate => CMP + H+ + Phosphatidylglycerophosphate (dioctadecanoyl, n-C18:0) in the cytosol. Phosphatidylglycerol synthase (n-C18:0) (EC 2.7.8.5), encoded by g.208693.CDS.1989. MetaNetX MNXR69698.
- H2O + Phosphatidylglycerophosphate (dioctadecanoyl, n-C18:0) => Phosphatidylglycerol (dioctadecanoyl, n-C18:0) + phosphate in the cytosol. phosphatidylglycerol phosphate phosphatase (n-C18:0) (EC 3.1.3.27), encoded by g.208693.CDS.2989 or g.208693.CDS.2254. MetaNetX MNXR69686.
- CDP-1,2-dioctadecanoylglycerol + L-serine => CMP + H+ + phosphatidylserine (dioctadecanoyl, n-C18:0) in the cytosol. Phosphatidylserine syntase (n-C18:0) (EC 2.7.8.8), encoded by g.208693.CDS.2018. MetaNetX MNXR69817.
- H+ + phosphatidylserine (dioctadecanoyl, n-C18:0) => CO2 + phosphatidylethanolamine (dioctadecanoyl, n-C18:0) in the cytosol. Phosphatidylserine decarboxylase (n-C18:0) (EC 4.1.1.65), encoded by g.208693.CDS.2609. MetaNetX MNXR69806.
- 1-octadecanoyl-sn-glycerol 3-phosphate + Octadecanoyl-ACP (n-C18:0ACP) => acyl carrier protein + 1,2-dioctadecanoyl-sn-glycerol 3-phosphate in the cytosol. 1-octadecanoyl-sn-glycerol 3-phosphate O-acyltransferase (n-C18:0) (EC 2.3.1.51), encoded by g.208693.CDS.2515 or g.208693.CDS.2153 or g.208693.CDS.3195. MetaNetX MNXR81586.
- 1-octadecanoyl-sn-glycerol 3-phosphate + H2O => Glycerol 3-phosphate + H+ + octadecanoate (n-C18:0) in the cytosol. Lysophospholipase L1 (2-acylglycerophosphotidate, n-C18:0) (EC 3.1.1.5), encoded by g.208693.CDS.2779. MetaNetX MNXR69336.
- Glycerol 3-phosphate + cis-octadec-11-enoyl-[acyl-carrier protein] (n-C18:1) => 1-octadec-11-enoyl-sn-glycerol 3-phosphate + acyl carrier protein in the cytosol. glycerol-3-phosphate acyltransferase (C18:1) (EC 2.3.1.15), encoded by g.208693.CDS.1352 and g.208693.CDS.1012. MetaNetX MNXR82928.
- 1-octadec-11-enoyl-sn-glycerol 3-phosphate + cis-octadec-11-enoyl-[acyl-carrier protein] (n-C18:1) => acyl carrier protein + 1,2-dioctadec-11-enoyl-sn-glycerol 3-phosphate in the cytosol. 1-octadec-7-enoyl-sn-glycerol 3-phosphate O-acyltransferase (n-C18:1) (EC 2.3.1.51), encoded by g.208693.CDS.2515 or g.208693.CDS.2153 or g.208693.CDS.3195. MetaNetX MNXR81588.
- CTP + H+ + 1,2-dioctadec-11-enoyl-sn-glycerol 3-phosphate => CDP-1,2-dioctadec-11-enoylglycerol + Diphosphate in the cytosol. CDP-diacylglycerol synthetase (n-C18:1) (EC 2.7.7.41), encoded by g.208693.CDS.1620. MetaNetX MNXR68654.
- CDP-1,2-dioctadec-11-enoylglycerol + Glycerol 3-phosphate => CMP + H+ + Phosphatidylglycerophosphate (dioctadec-11-enoyl, n-C18:1) in the cytosol. Phosphatidylglycerol synthase (n-C18:1) (EC 2.7.8.5), encoded by g.208693.CDS.1989. MetaNetX MNXR69699.
- H2O + Phosphatidylglycerophosphate (dioctadec-11-enoyl, n-C18:1) => Phosphatidylglycerol (dioctadec-11-enoyl, n-C18:1) + phosphate in the cytosol. phosphatidylglycerol phosphate phosphatase (n-C18:1) (EC 3.1.3.27), encoded by g.208693.CDS.2989 or g.208693.CDS.2254. MetaNetX MNXR69687.
- CDP-1,2-dioctadec-11-enoylglycerol + L-serine => CMP + H+ + phosphatidylserine (dioctadec-11-enoyl, n-C18:1) in the cytosol. Phosphatidylserine syntase (n-C18:1) (EC 2.7.8.8), encoded by g.208693.CDS.2018. MetaNetX MNXR69818.
- H+ + phosphatidylserine (dioctadec-11-enoyl, n-C18:1) => CO2 + phosphatidylethanolamine (dioctadec-11-enoyl, n-C18:1) in the cytosol. Phosphatidylserine decarboxylase (n-C18:1) (EC 4.1.1.65), encoded by g.208693.CDS.2609. MetaNetX MNXR69807.
- 1-octadec-11-enoyl-sn-glycerol 3-phosphate + H2O => Glycerol 3-phosphate + H+ + octadecenoate (n-C18:1) in the cytosol. Lysophospholipase L1 (2-acylglycerophosphotidate, n-C18:1) (EC 3.1.1.5), encoded by g.208693.CDS.2779. MetaNetX MNXR69337.
- fa4coa,Anteiso-C15:0 CoA Anteisopentadecanoyl-CoA + Glycerol 3-phosphate + H+ => 1-anteisopentadecanoyl-sn-glycerol 3-phosphate (12-methyl-tetradecanoyl, anteiso-C15) + CoA in the cytosol. anteisopentadecanoyl-glycerol-3-phosphate O-acyltransferase (EC 2.3.1.15), encoded by g.208693.CDS.1352 and g.208693.CDS.1012. MetaNetX MNXR28666.
- 1-anteisopentadecanoyl-sn-glycerol 3-phosphate (12-methyl-tetradecanoyl, anteiso-C15) + fa4coa,Anteiso-C15:0 CoA Anteisopentadecanoyl-CoA => CoA + H+ + 1,2-dianteisopentadecanoyl-sn-glycerol 3-phosphate (12-methyl-tetradecanoyl, anteiso-C15) in the cytosol. anteisopentadecanoyl-1-acylglycerol-3-phosphate O-acyltransferase (EC 2.3.1.51), encoded by g.208693.CDS.3195 or g.208693.CDS.2153 or g.208693.CDS.2515. MetaNetX MNXR28675.
- CTP + H+ + 1,2-dianteisopentadecanoyl-sn-glycerol 3-phosphate (12-methyl-tetradecanoyl, anteiso-C15) => CDP-1,2-dianteisopentadecanoylglycerol (12-methyl-tetradecanoyl, anteiso-C15) + Diphosphate in the cytosol. anteisopentadecanoyl-phosphatidate cytidylyltransferase (EC 2.7.7.41), encoded by g.208693.CDS.1620. MetaNetX MNXR80505.
- CDP-1,2-dianteisopentadecanoylglycerol (12-methyl-tetradecanoyl, anteiso-C15) + Glycerol 3-phosphate => CMP + H+ + Phosphatidylglycerophosphate (12-methyl-tetradecanoyl, anteiso-C15) in the cytosol. anteisopentadecanoyl-CDPdiacylglycerolsn-glycerol-3-phosphate 3-phosphatidyltransferase (EC 2.7.8.5), encoded by g.208693.CDS.1989. MetaNetX MNXR28720.
- H2O + Phosphatidylglycerophosphate (12-methyl-tetradecanoyl, anteiso-C15) => Phosphatidylglycerol (12-methyl-tetradecanoyl, anteiso-C15) + phosphate in the cytosol. anteisopentadecanoyl-Phosphatidylglycerophosphate phosphohydrolase (EC 3.1.3.27), encoded by g.208693.CDS.2254 or g.208693.CDS.2989. MetaNetX MNXR28726.
- CDP-1,2-dianteisopentadecanoylglycerol (12-methyl-tetradecanoyl, anteiso-C15) + L-serine => CMP + H+ + Phosphatidylserine (12-methyl-tetradecanoyl, anteiso-C15) in the cytosol. anteisopentadecanoyl-CDPdiacylglycerol-serine O-phosphatidyltransferase (EC 2.7.8.8), encoded by g.208693.CDS.2018. MetaNetX MNXR28687.
- H+ + Phosphatidylserine (12-methyl-tetradecanoyl, anteiso-C15) => CO2 + Phosphatidylethanolamine (12-methyl-tetradecanoyl, anteiso-C15) in the cytosol. anteisopentadecanoyl-phosphatidylserine decarboxylase (EC 4.1.1.65), encoded by g.208693.CDS.2609. MetaNetX MNXR28693.
- fa12coa,Anteiso-C17:0 CoA Anteisoheptadecanoyl-CoA + Glycerol 3-phosphate => 1-anteisoheptadecanoyl-sn-glycerol 3-phosphate (14-methyl-hexadecanoyl, anteiso-C17) + CoA in the cytosol. anteisoheptadecanoyl-glycerol-3-phosphate O-acyltransferase (EC 2.3.1.15), encoded by g.208693.CDS.1012 and g.208693.CDS.1352. MetaNetX MNXR28663.
- 1-anteisoheptadecanoyl-sn-glycerol 3-phosphate (14-methyl-hexadecanoyl, anteiso-C17) + fa12coa,Anteiso-C17:0 CoA Anteisoheptadecanoyl-CoA => CoA + 1,2-dianteisoheptadecanoyl-sn-glycerol 3-phosphate (14-methyl-hexadecanoyl, anteiso-C17) in the cytosol. anteisoheptadecanoyl-1-acylglycerol-3-phosphate O-acyltransferase (EC 2.3.1.51), encoded by g.208693.CDS.2515 or g.208693.CDS.3195 or g.208693.CDS.2153. MetaNetX MNXR28671.
- CTP + H+ + 1,2-dianteisoheptadecanoyl-sn-glycerol 3-phosphate (14-methyl-hexadecanoyl, anteiso-C17) => CDP-1,2-dianteisoheptadecanoylglycerol (14-methyl-hexadecanoyl, anteiso-C17) + Diphosphate in the cytosol. anteisoheptadecanoyl-phosphatidate cytidylyltransferase (EC 2.7.7.41), encoded by g.208693.CDS.1620. MetaNetX MNXR80502.
- CDP-1,2-dianteisoheptadecanoylglycerol (14-methyl-hexadecanoyl, anteiso-C17) + Glycerol 3-phosphate => CMP + H+ + Phosphatidylglycerophosphate (14-methyl-hexadecanoyl, anteiso-C17) in the cytosol. anteisoheptadecanoyl-CDPdiacylglycerolsn-glycerol-3-phosphate 3-phosphatidyltransferase (EC 2.7.8.5), encoded by g.208693.CDS.1989. MetaNetX MNXR28717.